# Biosynthesis of cofactors - Streptomyces kanamyceticus (part 2 of 2)
KEGG pathway ska01240
Organism: Streptomyces kanamyceticus (Prokaryotes > Bacteria > Actinomycetota > Streptomyces)
Projected from a reference pathway through KEGG orthologs, so not all of it need apply to this organism.

NAD biosynthesis, tryptophan => quinolinate => NAD (module M00912, partly present):
4. 3-Hydroxy-L-kynurenine => 3-Hydroxyanthranilate. 3-Hydroxy-L-kynurenine + H2O <=> 3-Hydroxyanthranilate + L-Alanine (R02668, EC 3.7.1.3). Catalysed by kynureninase: kynU (CP970_20345).
5. 3-Hydroxyanthranilate => 2-Amino-3-carboxymuconate semialdehyde. Reaction R02665. No gene is listed for this step.
6. 2-Amino-3-carboxymuconate semialdehyde => Quinolinate. Quinolinate + H2O <=> 2-Amino-3-carboxymuconate semialdehyde (R04293). Non-enzymatic.
7. Quinolinate => Nicotinate D-ribonucleotide. Reaction R03348 (CP970_19035), as in step 3 of module M00115.
8. Nicotinate D-ribonucleotide => Deamino-NAD+. Reaction R03005 (CP970_29075), as in step 4 of module M00115.
9. Deamino-NAD+ => NAD+. Reaction R00189 (CP970_06580), as in step 5 of module M00115. Alternatively: Reaction R00257 (CP970_31230), as in step 5 of module M00115.

Thiamine biosynthesis, prokaryotes, AIR (+ DXP/glycine) => TMP/TPP (module M00895, partly present):
1. Sulfur-carrier protein => Adenylyl-[sulfur-carrier protein]. Reaction R07459. No gene is listed for this step.
2. Adenylyl-[sulfur-carrier protein] => Thiocarboxy-[sulfur-carrier protein]. Reaction R07461. No gene is listed for this step.
3. New starting compound: Glycine => Iminoglycine. Glycine + Oxygen <=> Iminoglycine + Hydrogen peroxide (R07463, EC 1.4.3.19). Catalysed by glycine oxidase: thiO (CP970_32130).
4. 1-Deoxy-D-xylulose 5-phosphate + Iminoglycine + Thiocarboxy-[sulfur-carrier protein] => 2-[(2R,5Z)-2-Carboxy-4-methylthiazol-5(2H)-ylidene]ethyl phosphate. 1-Deoxy-D-xylulose 5-phosphate + Iminoglycine + Thiocarboxy-[sulfur-carrier protein] <=> 2-[(2R,5Z)-2-Carboxy-4-methylthiazol-5(2H)-ylidene]ethyl phosphate + Sulfur-carrier protein + 2 H2O (R10247, EC 2.8.1.10). Catalysed by thiazole synthase: CP970_32120.
5. 2-[(2R,5Z)-2-Carboxy-4-methylthiazol-5(2H)-ylidene]ethyl phosphate => 2-(2-Carboxy-4-methylthiazol-5-yl)ethyl phosphate. Reaction R09977. No gene is listed for this step.
6. New starting compound: Aminoimidazole ribotide => 4-Amino-2-methyl-5-(phosphooxymethyl)pyrimidine. Aminoimidazole ribotide + S-Adenosyl-L-methionine <=> 4-Amino-2-methyl-5-(phosphooxymethyl)pyrimidine + 5'-Deoxyadenosine + L-Methionine + Formate + CO (R03472, EC 4.1.99.17). Catalysed by phosphomethylpyrimidine synthase: thiC (CP970_21700).
7. 4-Amino-2-methyl-5-(phosphooxymethyl)pyrimidine => 4-Amino-5-hydroxymethyl-2-methylpyrimidine diphosphate. ATP + 4-Amino-2-methyl-5-(phosphooxymethyl)pyrimidine <=> ADP + 4-Amino-5-hydroxymethyl-2-methylpyrimidine diphosphate (R04509, EC 2.7.4.7). Catalysed by hydroxymethylpyrimidine/phosphomethylpyrimidine kinase: thiD (CP970_12350).
8. 4-Amino-5-hydroxymethyl-2-methylpyrimidine diphosphate + 2-(2-Carboxy-4-methylthiazol-5-yl)ethyl phosphate => Thiamin monophosphate. 4-Amino-5-hydroxymethyl-2-methylpyrimidine diphosphate + 2-(2-Carboxy-4-methylthiazol-5-yl)ethyl phosphate <=> Thiamin monophosphate + Diphosphate + CO2 (R10712, EC 2.5.1.3). Catalysed by thiamine-phosphate pyrophosphorylase: CP970_32145.
9. Thiamin monophosphate => Thiamin diphosphate. ATP + Thiamin monophosphate <=> ADP + Thiamin diphosphate (R00617, EC 2.7.4.16). Catalysed by thiamine-monophosphate kinase: CP970_12355.

Ubiquinone biosynthesis, prokaryotes, chorismate (+ polyprenyl-PP) => ubiquinol (module M00117, partly present):
1. Chorismate <=> 4-Hydroxybenzoate. Reaction R01302. No gene is listed for this step.
2. 4-Hydroxybenzoate + all-trans-Polyprenyl diphosphate => 4-Hydroxy-3-polyprenylbenzoate. all-trans-Polyprenyl diphosphate + 4-Hydroxybenzoate <=> 4-Hydroxy-3-polyprenylbenzoate + Diphosphate (R05000, EC 2.5.1.39). Catalysed by 4-hydroxybenzoate polyprenyltransferase: CP970_02505, CP970_18430.
3. 4-Hydroxy-3-polyprenylbenzoate => 2-Polyprenylphenol. 2-Polyprenylphenol + CO2 <=> 4-Hydroxy-3-polyprenylbenzoate (R04985, EC 4.1.1.98). Catalysed by 4-hydroxy-3-polyprenylbenzoate decarboxylase: CP970_18435; flavin prenyltransferase: CP970_18425.
4. 2-Polyprenylphenol => 2-Polyprenyl-6-hydroxyphenol. Reaction R08768. No gene is listed for this step.
5. 2-Polyprenyl-6-hydroxyphenol => 2-Polyprenyl-6-methoxyphenol. 2-Polyprenyl-6-hydroxyphenol + S-Adenosyl-L-methionine <=> 2-Polyprenyl-6-methoxyphenol + S-Adenosyl-L-homocysteine (R08769, EC 2.1.1.222). Catalysed by 2-polyprenyl-6-hydroxyphenyl methylase / 3-demethylubiquinone-9 3-methyltransferase: CP970_42850.
6. 2-Polyprenyl-6-methoxyphenol => 2-Methoxy-6-all-trans-polyprenyl-1,4-benzoquinol. Reaction R12658. No gene is listed for this step.
7. 2-Methoxy-6-all-trans-polyprenyl-1,4-benzoquinol => 5-Methoxy-2-methyl-3-(all-trans-polyprenyl)benzene-1,4-diol. S-Adenosyl-L-methionine + 2-Methoxy-6-all-trans-polyprenyl-1,4-benzoquinol <=> S-Adenosyl-L-homocysteine + 5-Methoxy-2-methyl-3-(all-trans-polyprenyl)benzene-1,4-diol (R09737, EC 2.1.1.201). Catalysed by demethylmenaquinone methyltransferase / 2-methoxy-6-polyprenyl-1,4-benzoquinol methylase: CP970_17925.
8. 5-Methoxy-2-methyl-3-(all-trans-polyprenyl)benzene-1,4-diol => 3-Demethylubiquinol. Reaction R12067. No gene is listed for this step.
9. 3-Demethylubiquinol => Ubiquinol. S-Adenosyl-L-methionine + 3-Demethylubiquinol <=> S-Adenosyl-L-homocysteine + Ubiquinol (R12657, EC 2.1.1.64). Catalysed by 2-polyprenyl-6-hydroxyphenyl methylase / 3-demethylubiquinone-9 3-methyltransferase: CP970_42850.

Pantothenate biosynthesis, valine/L-aspartate => pantothenate (module M00119, partly present):
1. L-Valine <=> 3-Methyl-2-oxobutanoic acid. L-Valine + 2-Oxoglutarate <=> 3-Methyl-2-oxobutanoic acid + L-Glutamate (R01214, EC 2.6.1.42). Catalysed by branched-chain amino acid aminotransferase: CP970_12620, CP970_36105, CP970_40300.
2. 3-Methyl-2-oxobutanoic acid => 2-Dehydropantoate. 5,10-Methylenetetrahydrofolate + 3-Methyl-2-oxobutanoic acid + H2O <=> Tetrahydrofolate + 2-Dehydropantoate (R01226, EC 2.1.2.11). Catalysed by 3-methyl-2-oxobutanoate hydroxymethyltransferase: panB (CP970_31205).
3. 2-Dehydropantoate => (R)-Pantoate. (R)-Pantoate + NADP+ <=> 2-Dehydropantoate + NADPH + H+ (R02472, EC 1.1.1.169). Catalysed by 2-dehydropantoate 2-reductase: CP970_05505.
4. New starting compound: L-Aspartate => beta-Alanine. Reaction R00489. No gene is listed for this step.
5. (R)-Pantoate + beta-Alanine => Pantothenate. ATP + (R)-Pantoate + beta-Alanine <=> AMP + Diphosphate + Pantothenate (R02473, EC 6.3.2.1). Catalysed by pantoate--beta-alanine ligase: CP970_19045.

Molybdenum cofactor biosynthesis, GTP => molybdenum cofactor (module M00880, partly present):
1. GTP => (8S)-3',8-Cyclo-7,8-dihydroguanosine 5'-triphosphate. GTP + S-Adenosyl-L-methionine + Reduced acceptor <=> (8S)-3',8-Cyclo-7,8-dihydroguanosine 5'-triphosphate + 5'-Deoxyadenosine + L-Methionine + Acceptor (R09394, EC 4.1.99.22). Catalysed by GTP 3',8-cyclase: moaA (CP970_34025).
2. (8S)-3',8-Cyclo-7,8-dihydroguanosine 5'-triphosphate => Precursor Z. (8S)-3',8-Cyclo-7,8-dihydroguanosine 5'-triphosphate + H2O <=> Precursor Z + Diphosphate (R11372, EC 4.6.1.17). Catalysed by cyclic pyranopterin monophosphate synthase: moaC (CP970_25415).
3. Precursor Z => Molybdopterin. Precursor Z + 2 Thiocarboxy-[sulfur-carrier protein] <=> Molybdopterin + 2 Sulfur-carrier protein (R09395, EC 2.8.1.12). Catalysed by molybdopterin synthase catalytic subunit: CP970_14555.
4. Molybdopterin => Adenylated molybdopterin. Reaction R09726. No gene is listed for this step.
5. Adenylated molybdopterin => Molybdoenzyme molybdenum cofactor. Adenylated molybdopterin + Molybdate <=> Molybdoenzyme molybdenum cofactor + AMP + H2O (R09735, EC 2.10.1.1). Catalysed by molybdopterin molybdotransferase: CP970_21010, CP970_25410.

C1-unit interconversion, prokaryotes (module M00140, partly present):
1. Tetrahydrofolate => 5,10-Methylenetetrahydrofolate. 5,10-Methylenetetrahydrofolate + Glycine + H2O <=> Tetrahydrofolate + L-Serine (R00945, EC 2.1.2.1). Catalysed by glycine hydroxymethyltransferase: CP970_12985, CP970_13690, CP970_16580.
2. 5,10-Methylenetetrahydrofolate <=> 5,10-Methenyltetrahydrofolate. 5,10-Methylenetetrahydrofolate + NADP+ <=> 5,10-Methenyltetrahydrofolate + NADPH (R01220, EC 1.5.1.5). Catalysed by methylenetetrahydrofolate dehydrogenase (NADP+) / methenyltetrahydrofolate cyclohydrolase: CP970_16730.
3. 5,10-Methenyltetrahydrofolate <=> 10-Formyltetrahydrofolate. 5,10-Methenyltetrahydrofolate + H2O <=> 10-Formyltetrahydrofolate + H+ (R01655, EC 3.5.4.9). Catalysed by methylenetetrahydrofolate dehydrogenase (NADP+) / methenyltetrahydrofolate cyclohydrolase: CP970_16730.
4. 10-Formyltetrahydrofolate => Tetrahydrofolate. Reaction R00943. No gene is listed for this step.

Further reactions:
- Cobalt-precorrin 4 => Cobalt-precorrin 5A. Cobalt-precorrin 4 + S-Adenosyl-L-methionine <=> Cobalt-precorrin 5A + S-Adenosyl-L-homocysteine (R05810, EC 2.1.1.271). Catalysed by precorrin-4/cobalt-precorrin-4 C11-methyltransferase: cobM.
- Cobalt-precorrin 5B => Cobalt-precorrin 6. Cobalt-precorrin 5B + S-Adenosyl-L-methionine <=> Cobalt-precorrin 6 + S-Adenosyl-L-homocysteine (R07773, EC 2.1.1.195). Catalysed by cobalt-precorrin-5B (C1)-methyltransferase: CP970_10530.
- Cobalt-precorrin 6 => Cobalt-dihydro-precorrin 6. Cobalt-precorrin 6 + NADH + H+ <=> Cobalt-dihydro-precorrin 6 + NAD+ (R05812, EC 1.3.1.106). Catalysed by precorrin-6A/cobalt-precorrin-6A reductase: CP970_10535.
- Cobalt-dihydro-precorrin 6 => Cobalt-precorrin 7. Cobalt-dihydro-precorrin 6 + S-Adenosyl-L-methionine <=> Cobalt-precorrin 7 + S-Adenosyl-L-homocysteine + CO2 (R07774, EC 2.1.1.196). Catalysed by precorrin-6B C5,15-methyltransferase / cobalt-precorrin-6B C5,C15-methyltransferase: CP970_10505, cbiE.
- Cobalt-precorrin 7 => Cobalt-precorrin 8. Cobalt-precorrin 7 + S-Adenosyl-L-methionine <=> Cobalt-precorrin 8 + S-Adenosyl-L-homocysteine (R07775, EC 2.1.1.289). Catalysed by precorrin-6B C5,15-methyltransferase / cobalt-precorrin-6B C5,C15-methyltransferase: CP970_10505, cbiE.
- Cobalt-precorrin 8 <=> Cobyrinate (R05814, EC 5.4.99.60). Catalysed by precorrin-8X/cobalt-precorrin-8 methylmutase: CP970_10545.
- Cobyrinate => Cob(II)yrinate a,c diamide. Cobyrinate + 2 L-Glutamine + 2 ATP + 2 H2O <=> Cob(II)yrinate a,c diamide + 2 L-Glutamate + 2 ADP + 2 Orthophosphate (R05815, EC 6.3.5.11). Catalysed by cobyrinic acid a,c-diamide synthase: CP970_33810.
- (1R,6R)-6-Hydroxy-2-succinylcyclohexa-2,4-diene-1-carboxylate => 2-Succinylbenzoate. 2-Succinylbenzoate + H2O <=> (1R,6R)-6-Hydroxy-2-succinylcyclohexa-2,4-diene-1-carboxylate (R04031, EC 4.2.1.113). Catalysed by o-succinylbenzoate synthase: menC (CP970_00705).
- Malonyl-[acp] methyl ester => 3-Ketoglutaryl-[acp] methyl ester. Malonyl-[acp] methyl ester + Malonyl-[acyl-carrier protein] <=> 3-Ketoglutaryl-[acp] methyl ester + CO2 + Acyl-carrier protein (R10115, EC 2.3.1.179). Catalysed by 3-oxoacyl-[acyl-carrier-protein] synthase II: CP970_06970, CP970_07055, CP970_08605, CP970_18635, fabF (CP970_30145), CP970_38060, CP970_38065.
- 3-Ketoglutaryl-[acp] methyl ester => 3-Hydroxyglutaryl-[acp] methyl ester. 3-Ketoglutaryl-[acp] methyl ester + NADPH + H+ <=> 3-Hydroxyglutaryl-[acp] methyl ester + NADP+ (R10116, EC 1.1.1.100). Catalysed by 3-oxoacyl-[acyl-carrier protein] reductase: CP970_04105, CP970_07900, CP970_10230, CP970_11560, CP970_14335, CP970_18375, CP970_18585, CP970_33560, CP970_33925, fabG (CP970_34060), CP970_37425, CP970_38075, CP970_40350, CP970_40755, CP970_42520.
- Glutaryl-[acp] methyl ester => 3-Ketopimeloyl-[acp] methyl ester. Glutaryl-[acp] methyl ester + Malonyl-[acyl-carrier protein] <=> 3-Ketopimeloyl-[acp] methyl ester + CO2 + Acyl-carrier protein (R10119, EC 2.3.1.179). Catalysed by 3-oxoacyl-[acyl-carrier-protein] synthase II: CP970_06970, CP970_07055, CP970_08605, CP970_18635, fabF, CP970_38060, CP970_38065.
- 3-Ketopimeloyl-[acp] methyl ester => 3-Hydroxypimeloyl-[acp] methyl ester. 3-Ketopimeloyl-[acp] methyl ester + NADPH + H+ <=> 3-Hydroxypimeloyl-[acp] methyl ester + NADP+ (R10120, EC 1.1.1.100). Catalysed by 3-oxoacyl-[acyl-carrier protein] reductase: CP970_04105, CP970_07900, CP970_10230, CP970_11560, CP970_14335, CP970_18375, CP970_18585, CP970_33560, CP970_33925, fabG, CP970_37425, CP970_38075, CP970_40350, CP970_40755, CP970_42520.
- Demethylmenaquinol => Menaquinol. Demethylmenaquinol + S-Adenosyl-L-methionine <=> Menaquinol + S-Adenosyl-L-homocysteine (R09736, EC 2.1.1.163). Catalysed by demethylmenaquinone methyltransferase / 2-methoxy-6-polyprenyl-1,4-benzoquinol methylase: CP970_17925.
- D-Fructose 6-phosphate => D-Mannose 6-phosphate. D-Mannose 6-phosphate <=> D-Fructose 6-phosphate (R00772, EC 5.3.1.8). Catalysed by mannose-6-phosphate isomerase: manA (CP970_26435).
- D-Mannose 1-phosphate => GDP-mannose. GTP + D-Mannose 1-phosphate <=> Diphosphate + GDP-mannose (R00885, EC 2.7.7.13). Catalysed by mannose-1-phosphate guanylyltransferase: CP970_26355.
- 7,8-Dihydroneopterin => 6-(Hydroxymethyl)-7,8-dihydropterin. 7,8-Dihydroneopterin <=> Glycolaldehyde + 6-(Hydroxymethyl)-7,8-dihydropterin (R03504, EC 4.1.2.25). Catalysed by 7,8-dihydroneopterin aldolase/epimerase/oxygenase: folB (CP970_19150).
- 6-(Hydroxymethyl)-7,8-dihydropterin => Dihydropteroate. 6-(Hydroxymethyl)-7,8-dihydropterin + 4-Aminobenzoate <=> Dihydropteroate + H2O (R03066, EC 2.5.1.15). Catalysed by dihydropteroate synthase: folP (CP970_14925), folP (CP970_19140).
- 6-Hydroxymethyl-7,8-dihydropterin diphosphate => Dihydropteroate. 6-Hydroxymethyl-7,8-dihydropterin diphosphate + 4-Aminobenzoate <=> Diphosphate + Dihydropteroate (R03067, EC 2.5.1.15). Catalysed by dihydropteroate synthase: folP.
- Dihydropteroate => Dihydrofolate. ATP + Dihydropteroate + L-Glutamate <=> ADP + Orthophosphate + Dihydrofolate (R02237, EC 6.3.2.12, 6.3.2.17). Catalysed by dihydrofolate synthase / folylpolyglutamate synthase: CP970_28945.
- D-Glucose 1-phosphate => UDP-glucose. UTP + D-Glucose 1-phosphate <=> Diphosphate + UDP-glucose (R00289, EC 2.7.7.9). Catalysed by UTP--glucose-1-phosphate uridylyltransferase: galU (CP970_25405), CP970_39515.
- UDP-glucose => UDP-glucuronate. UDP-glucose + H2O + 2 NAD+ <=> UDP-glucuronate + 2 NADH + 2 H+ (R00286, EC 1.1.1.22). Catalysed by UDPglucose 6-dehydrogenase: CP970_26285.
- L-Gulonate => L-Gulono-1,4-lactone. L-Gulono-1,4-lactone + H2O <=> L-Gulonate (R02933, EC 3.1.1.17). Catalysed by gluconolactonase: CP970_00025, CP970_42815.
- 2-Oxo-3-hydroxy-4-phosphobutanoate <=> O-Phospho-4-hydroxy-L-threonine. O-Phospho-4-hydroxy-L-threonine + 2-Oxoglutarate <=> 2-Oxo-3-hydroxy-4-phosphobutanoate + L-Glutamate (R05085, EC 2.6.1.52). Catalysed by phosphoserine aminotransferase: serC (CP970_24290).
- Pyridoxine phosphate => Pyridoxal phosphate. Pyridoxine phosphate + Oxygen <=> Hydrogen peroxide + Pyridoxal phosphate (R00278, EC 1.4.3.5). Catalysed by pyridoxamine 5'-phosphate oxidase: pdxH (CP970_24405), CP970_24635.
- (2S)-2-Phospholactate => (2S)-Lactyl-2-diphospho-5'-guanosine. (2S)-2-Phospholactate + GTP <=> (2S)-Lactyl-2-diphospho-5'-guanosine + Diphosphate (R09397, EC 2.7.7.68). Catalysed by 2-phospho-L-lactate/phosphoenolpyruvate guanylyltransferase: cofC (CP970_12385).
- (2S)-Lactyl-2-diphospho-5'-guanosine + 7,8-Didemethyl-8-hydroxy-5-deazariboflavin => Coenzyme F420-0. 7,8-Didemethyl-8-hydroxy-5-deazariboflavin + (2S)-Lactyl-2-diphospho-5'-guanosine <=> Coenzyme F420-0 + GMP (R09398, EC 2.7.8.28). Catalysed by LPPG:FO 2-phospho-L-lactate transferase: CP970_26370.
- (2R)-O-Phospho-3-sulfolactate => (2R)-3-Sulfolactate. (2R)-O-Phospho-3-sulfolactate + H2O <=> (2R)-3-Sulfolactate + Orthophosphate (R05789, EC 3.1.3.71). Catalysed by 2-phosphosulfolactate phosphatase: CP970_43055.
- 3-Aminopropanal => beta-Alanine. 3-Aminopropanal + NAD+ + H2O <=> beta-Alanine + NADH + H+ (R00904, EC 1.2.1.3). Catalysed by aldehyde dehydrogenase (NAD+): CP970_16060, CP970_19255, CP970_30625, CP970_34810.
- 8-Amino-7-(carboxyamino)nonanoate => Dethiobiotin. 8-Amino-7-(carboxyamino)nonanoate + ATP <=> Dethiobiotin + ADP + Orthophosphate (R12934, EC 6.3.3.3). Catalysed by dethiobiotin synthetase: bioD.
- Fe-coproporphyrin III => Heme. Fe-coproporphyrin III + 2 S-Adenosyl-L-methionine <=> Heme + 2 CO2 + 2 5'-Deoxyadenosine + 2 L-Methionine (R12002, EC 1.3.98.6). Catalysed by AdoMet-dependent heme synthase: CP970_14695.
- L-Glutamate => gamma-L-Glutamyl-L-cysteine. ATP + L-Glutamate + L-Cysteine <=> ADP + Orthophosphate + gamma-L-Glutamyl-L-cysteine (R00894, EC 6.3.2.2). Catalysed by glutamate---cysteine ligase: egtA (CP970_02850).
- D-Ribose 5-phosphate + D-Glyceraldehyde 3-phosphate + L-Glutamine => Pyridoxal phosphate. D-Ribose 5-phosphate + D-Glyceraldehyde 3-phosphate + L-Glutamine <=> Pyridoxal phosphate + L-Glutamate + 3 H2O + Orthophosphate (R10089, EC 4.3.3.6). Catalysed by pyridoxal 5'-phosphate synthase pdxS subunit: pdxS (CP970_36235); pyridoxal 5'-phosphate synthase pdxT subunit: pdxT (CP970_36240).
- 7,8-Dihydroneopterin 3'-triphosphate => 7,8-Dihydroneopterin. 7,8-Dihydroneopterin 3'-triphosphate + 3 H2O <=> 7,8-Dihydroneopterin + 3 Orthophosphate (R04620, EC 3.1.3.1). Catalysed by alkaline phosphatase D: CP970_31035, CP970_32350, CP970_40780.
- Chorismate => 4-Amino-4-deoxychorismate. Chorismate + L-Glutamine <=> 4-Amino-4-deoxychorismate + L-Glutamate (R01716, EC 2.6.1.85). Catalysed by para-aminobenzoate synthetase component II: CP970_21170; para-aminobenzoate synthetase component I: CP970_36100.
- Phylloquinone => Phylloquinol. Phylloquinone + NADH + H+ <=> Phylloquinol + NAD+ (R03816, EC 1.6.5.2). Catalysed by NAD(P)H dehydrogenase (quinone): CP970_06495, CP970_20700; NAD(P)H dehydrogenase (quinone): CP970_17705, CP970_41455.
- Heme => Heme O. Heme + H2O + trans,trans-Farnesyl diphosphate <=> Heme O + Diphosphate (R07411, EC 2.5.1.141). Catalysed by heme o synthase: CP970_33285.
- Heme O => Heme A. Heme O + H2O + 2 Acceptor <=> Heme A + 2 Reduced acceptor (R07412, EC 1.17.99.9). Catalysed by heme a synthase: CP970_33300.
- GTP => 7,8-Dihydroneopterin 3'-triphosphate. GTP + H2O <=> 7,8-Dihydroneopterin 3'-triphosphate + Formate (R00424, EC 3.5.4.16). Catalysed by GTP cyclohydrolase IA: folE (CP970_19170).
- 4-Methyl-5-(2-phosphooxyethyl)thiazole + 4-Amino-5-hydroxymethyl-2-methylpyrimidine diphosphate => Thiamin monophosphate. 4-Amino-5-hydroxymethyl-2-methylpyrimidine diphosphate + 4-Methyl-5-(2-phosphooxyethyl)thiazole <=> Diphosphate + Thiamin monophosphate (R03223, EC 2.5.1.3). Catalysed by thiamine-phosphate pyrophosphorylase: CP970_32145.
- Menaquinone => Menaquinol. Menaquinone + H+ + NADH <=> Menaquinol + NAD+ (R02964, EC 1.6.5.2). Catalysed by NAD(P)H dehydrogenase (quinone): CP970_06495, CP970_20700; NAD(P)H dehydrogenase (quinone): CP970_17705, CP970_41455.
- NAD+ => NADP+. ATP + NAD+ <=> ADP + NADP+ (R00104, EC 2.7.1.23). Catalysed by NAD+ kinase: CP970_34265.
- Tetrahydrofolate <=> THF-L-glutamate. ATP + Tetrahydrofolate + L-Glutamate <=> ADP + Orthophosphate + THF-L-glutamate (R00942, EC 6.3.2.17). Catalysed by dihydrofolate synthase / folylpolyglutamate synthase: CP970_28945.
- 4-Amino-5-hydroxymethyl-2-methylpyrimidine => 4-Amino-2-methyl-5-(phosphooxymethyl)pyrimidine. ATP + 4-Amino-5-hydroxymethyl-2-methylpyrimidine <=> ADP + 4-Amino-2-methyl-5-(phosphooxymethyl)pyrimidine (R03471, EC 2.7.1.49). Catalysed by hydroxymethylpyrimidine/phosphomethylpyrimidine kinase: thiD.
- Enzyme N6-(dihydrolipoyl)lysine <=> Enzyme N6-(lipoyl)lysine. Enzyme N6-(dihydrolipoyl)lysine + NAD+ <=> Enzyme N6-(lipoyl)lysine + NADH + H+ (R07618, EC 1.8.1.4). Catalysed by dihydrolipoyl dehydrogenase: lpdA (CP970_31745), lpdA (CP970_41240).
- L-Methionine => S-Adenosyl-L-methionine. Orthophosphate + Diphosphate + S-Adenosyl-L-methionine <=> ATP + L-Methionine + H2O (R00177, EC 2.5.1.6). Catalysed by S-adenosylmethionine synthetase: CP970_36485.
- Nicotinamide => Nicotinate. Nicotinamide + H2O <=> Nicotinate + Ammonia (R01268, EC 3.5.1.19). Catalysed by nicotinamidase/pyrazinamidase: CP970_27225.
- Nicotinate => Nicotinate D-ribonucleotide. Nicotinate D-ribonucleotide + Diphosphate + ADP + Orthophosphate <=> Nicotinate + 5-Phospho-alpha-D-ribose 1-diphosphate + ATP + H2O + H+ (R01724, EC 6.3.4.21). Catalysed by nicotinate phosphoribosyltransferase: CP970_27230.
- Cob(I)alamin => Cobamide coenzyme. ATP + Cob(I)alamin <=> Triphosphate + Cobamide coenzyme (R01492, EC 2.5.1.17). Catalysed by cob(I)alamin adenosyltransferase: CP970_13610; cob(I)alamin adenosyltransferase: cobO.
- 3-(4-Hydroxyphenyl)pyruvate => Homogentisate. 3-(4-Hydroxyphenyl)pyruvate + Oxygen <=> Homogentisate + CO2 (R02521, EC 1.13.11.27). Catalysed by 4-hydroxyphenylpyruvate dioxygenase: hppD (CP970_27165).
- L-Cysteine => [Enzyme]-S-sulfanylcysteine. [Enzyme]-cysteine + L-Cysteine <=> [Enzyme]-S-sulfanylcysteine + L-Alanine (R07460, EC 2.8.1.7). Catalysed by cysteine desulfurase: CP970_12890, CP970_31870.
- Octanoic acid => [Lipoyl-carrier protein E2]-N6-octanoyl-L-lysine. ATP + Octanoic acid + Lipoyl-carrier protein E2 <=> [Lipoyl-carrier protein E2]-N6-octanoyl-L-lysine + AMP + Diphosphate (R12429, EC 6.3.1.20). Catalysed by lipoate---protein ligase: CP970_06860.
- THF-polyglutamate <=> THF-polyglutamate. ATP + THF-polyglutamate(n) + L-Glutamate <=> ADP + Orthophosphate + THF-polyglutamate(n+1) (R04241, EC 6.3.2.17). Catalysed by dihydrofolate synthase / folylpolyglutamate synthase: CP970_28945.

Other genes on the map:
- folK (CP970_19155): 2-amino-4-hydroxy-6-hydroxymethyldihydropteridine diphosphokinase [K00950; EC 2.7.6.3]

Modules complete in this genome:
- Riboflavin biosynthesis, plants and bacteria, GTP => riboflavin/FMN/FAD (M00125)
- Adenine ribonucleotide biosynthesis, IMP => ADP,ATP (M00049)
- Pyrimidine ribonucleotide biosynthesis, UMP => UDP/UTP,CDP/CTP (M00052)
- NAD biosynthesis, aspartate => quinolinate => NAD (M00115)
- Coenzyme A biosynthesis, pantothenate => CoA (M00120)
- Cobalamin biosynthesis, cobyrinate a,c-diamide => cobalamin (M00122)
- Biotin biosynthesis, pimeloyl-ACP/CoA => biotin (M00123)
- Siroheme biosynthesis, glutamyl-tRNA => siroheme (M00846)
- Lipoic acid biosynthesis, plants and bacteria, octanoyl-ACP => dihydrolipoyl-E2/H (M00881)
- Heme biosynthesis, bacteria, glutamyl-tRNA => coproporphyrin III => heme (M00926)
- Pyridoxal phosphate biosynthesis, R5P + glyceraldehyde-3P + glutamine => pyridoxal-P (M00916)
- Menaquinone biosynthesis, futalosine pathway (M00930)
